AGORA2 Fusobacterium necrophorum D12: Cholesterol metabolism
Organism: Fusobacterium necrophorum D12
3 reactions and 2 genes.

reaction | equation | compartment | EC | gene rule | PMID
Dimethylallyltranstransferase | Dimethylallyl diphosphate + Isopentenyl diphosphate -> Geranyl diphosphate + Diphosphate | cytosol | 2.5.1.1 | 556263.3.peg.154 | -
Geranyltranstransferase | Geranyl diphosphate + Isopentenyl diphosphate -> Farnesyl diphosphate + Diphosphate | cytosol | 2.5.1.10 | 556263.3.peg.154 | -
Farnesyltranstransferase | Farnesyl diphosphate + Isopentenyl diphosphate -> 2-trans,6-trans,10-trans-geranylgeranyl diphosphate(3-) + Diphosphate | cytosol | 2.5.1.29 | 556263.3.peg.322 | -

Genes: 556263.3.peg.154, 556263.3.peg.322